A KEGG organism pathway
Organism: Gordonia sp. JH63 (Prokaryotes > Bacteria > Actinomycetota > Gordonia)
Genes are placed on KEGG's reference pathway by orthology. The organism may not use every step.

Reaction sequence 1:
1. 5-Phospho-alpha-D-ribose 1-diphosphate + L-Glutamine => 5-Phosphoribosylamine. 5-Phosphoribosylamine + Diphosphate + L-Glutamate <=> L-Glutamine + 5-Phospho-alpha-D-ribose 1-diphosphate + H2O (R01072, EC 2.4.2.14). Catalysed by amidophosphoribosyltransferase: GR168_04390.
2. 5-Phosphoribosylamine => 5'-Phosphoribosylglycinamide. ATP + 5-Phosphoribosylamine + Glycine <=> ADP + Orthophosphate + 5'-Phosphoribosylglycinamide (R04144, EC 6.3.4.13). Catalysed by phosphoribosylamine---glycine ligase: purD (GR168_03885).
3. 5'-Phosphoribosylglycinamide => 5'-Phosphoribosyl-N-formylglycinamide. 10-Formyltetrahydrofolate + 5'-Phosphoribosylglycinamide <=> Tetrahydrofolate + 5'-Phosphoribosyl-N-formylglycinamide (R04325, EC 2.1.2.2). Catalysed by phosphoribosylglycinamide formyltransferase 1: GR168_06455. Alternatively: Formate + ATP + 5'-Phosphoribosylglycinamide <=> ADP + Orthophosphate + 5'-Phosphoribosyl-N-formylglycinamide (R06974, EC 6.3.1.21). Catalysed by phosphoribosylglycinamide formyltransferase 2: purT (GR168_19065).
4. 5'-Phosphoribosyl-N-formylglycinamide => 2-(Formamido)-N1-(5'-phosphoribosyl)acetamidine. ATP + 5'-Phosphoribosyl-N-formylglycinamide + L-Glutamine + H2O <=> ADP + Orthophosphate + 2-(Formamido)-N1-(5'-phosphoribosyl)acetamidine + L-Glutamate (R04463, EC 6.3.5.3). Catalysed by phosphoribosylformylglycinamidine synthase subunit PurS: purS (GR168_03960); phosphoribosylformylglycinamidine synthase subunit PurQ / glutaminase: purQ (GR168_03965); phosphoribosylformylglycinamidine synthase subunit PurL: purL (GR168_04345).
5. 2-(Formamido)-N1-(5'-phosphoribosyl)acetamidine => Aminoimidazole ribotide. ATP + 2-(Formamido)-N1-(5'-phosphoribosyl)acetamidine <=> ADP + Orthophosphate + Aminoimidazole ribotide (R04208, EC 6.3.3.1). Catalysed by phosphoribosylformylglycinamidine cyclo-ligase: GR168_04395.
6. Aminoimidazole ribotide => 5-Carboxyamino-1-(5-phospho-D-ribosyl)imidazole. ATP + Aminoimidazole ribotide + HCO3- <=> ADP + Orthophosphate + 5-Carboxyamino-1-(5-phospho-D-ribosyl)imidazole (R07404, EC 6.3.4.18). Catalysed by 5-(carboxyamino)imidazole ribonucleotide synthase: GR168_08675.
7. 5-Carboxyamino-1-(5-phospho-D-ribosyl)imidazole <=> 1-(5-Phospho-D-ribosyl)-5-amino-4-imidazolecarboxylate (R07405, EC 5.4.99.18). Catalysed by 5-(carboxyamino)imidazole ribonucleotide mutase: purE (GR168_08680).
8. 1-(5-Phospho-D-ribosyl)-5-amino-4-imidazolecarboxylate <=> 1-(5'-Phosphoribosyl)-5-amino-4-(N-succinocarboxamide)-imidazole. ATP + 1-(5-Phospho-D-ribosyl)-5-amino-4-imidazolecarboxylate + L-Aspartate <=> ADP + Orthophosphate + 1-(5'-Phosphoribosyl)-5-amino-4-(N-succinocarboxamide)-imidazole (R04591, EC 6.3.2.6). Catalysed by phosphoribosylaminoimidazole-succinocarboxamide synthase: GR168_03935.
9. 1-(5'-Phosphoribosyl)-5-amino-4-(N-succinocarboxamide)-imidazole <=> 1-(5'-Phosphoribosyl)-5-amino-4-imidazolecarboxamide. 1-(5'-Phosphoribosyl)-5-amino-4-(N-succinocarboxamide)-imidazole <=> Fumarate + 1-(5'-Phosphoribosyl)-5-amino-4-imidazolecarboxamide (R04559, EC 4.3.2.2). Catalysed by adenylosuccinate lyase: GR168_03915.
10. 1-(5'-Phosphoribosyl)-5-amino-4-imidazolecarboxamide => 1-(5'-Phosphoribosyl)-5-formamido-4-imidazolecarboxamide. 10-Formyltetrahydrofolate + 1-(5'-Phosphoribosyl)-5-amino-4-imidazolecarboxamide <=> Tetrahydrofolate + 1-(5'-Phosphoribosyl)-5-formamido-4-imidazolecarboxamide (R04560, EC 2.1.2.3). Catalysed by phosphoribosylaminoimidazolecarboxamide formyltransferase / IMP cyclohydrolase: purH (GR168_06460).
11. 1-(5'-Phosphoribosyl)-5-formamido-4-imidazolecarboxamide <=> IMP. IMP + H2O <=> 1-(5'-Phosphoribosyl)-5-formamido-4-imidazolecarboxamide (R01127, EC 3.5.4.10). Catalysed by phosphoribosylaminoimidazolecarboxamide formyltransferase / IMP cyclohydrolase: purH.

Reaction sequence 2 (genes listed for only part of it):
1. AMP => IMP. Reaction R00181. No gene is listed for this step.
2. IMP => Inosine. IMP + H2O <=> Inosine + Orthophosphate (R01126, EC 3.1.3.5). Catalysed by 5'-nucleotidase: GR168_01960.
3. From the substrate of step 1: AMP => Adenosine. AMP + H2O <=> Adenosine + Orthophosphate (R00183, EC 3.1.3.5). Catalysed by 5'-nucleotidase: GR168_01960.
4. Adenosine => Inosine. Adenosine + H2O <=> Inosine + Ammonia (R01560, EC 3.5.4.4). Catalysed by adenosine deaminase: GR168_08235; purine-nucleoside/S-methyl-5'-thioadenosine phosphorylase / adenosine deaminase: pgeF (GR168_14465).
5. Inosine <=> Hypoxanthine. Inosine + Orthophosphate <=> Hypoxanthine + alpha-D-Ribose 1-phosphate (R01863, EC 2.4.2.1). Catalysed by purine-nucleoside phosphorylase: GR168_08275; purine-nucleoside/S-methyl-5'-thioadenosine phosphorylase / adenosine deaminase: pgeF.
6. Hypoxanthine => Xanthine. Hypoxanthine + NAD+ + H2O <=> Xanthine + NADH + H+ (R01768, EC 1.17.1.4). Catalysed by xanthine dehydrogenase YagR molybdenum-binding subunit: GR168_08430; xanthine dehydrogenase YagS FAD-binding subunit: GR168_08435; xanthine dehydrogenase YagT iron-sulfur-binding subunit: GR168_08440.
7. Xanthine => Urate. Xanthine + NAD+ + H2O <=> Urate + NADH + H+ (R02103, EC 1.17.1.4). Catalysed by xanthine dehydrogenase YagR molybdenum-binding subunit: GR168_08430; xanthine dehydrogenase YagS FAD-binding subunit: GR168_08435; xanthine dehydrogenase YagT iron-sulfur-binding subunit: GR168_08440.

Reaction sequence 3:
1. IMP => Xanthosine 5'-phosphate. IMP + NAD+ + H2O <=> Xanthosine 5'-phosphate + NADH + H+ (R01130, EC 1.1.1.205). Catalysed by IMP dehydrogenase: guaB (GR168_07965), GR168_07970.
2. Xanthosine 5'-phosphate => GMP. ATP + Xanthosine 5'-phosphate + Ammonia <=> AMP + Diphosphate + GMP (R01230, EC 6.3.5.2). Catalysed by GMP synthase (glutamine-hydrolysing): guaA (GR168_08000). Alternatively: ATP + Xanthosine 5'-phosphate + L-Glutamine + H2O <=> AMP + Diphosphate + GMP + L-Glutamate (R01231, EC 6.3.5.2). Catalysed by GMP synthase (glutamine-hydrolysing): guaA.
3. GMP <=> GDP. ATP + GMP <=> ADP + GDP (R00332, EC 2.7.4.8). Catalysed by guanylate kinase: GR168_11115.
4. GDP <=> GTP. ATP + GDP <=> ADP + GTP (R00330, EC 2.7.4.6). Catalysed by nucleoside-diphosphate kinase: GR168_09745.

Reaction sequence 4:
1. IMP => N6-(1,2-Dicarboxyethyl)-AMP. GTP + IMP + L-Aspartate <=> GDP + Orthophosphate + N6-(1,2-Dicarboxyethyl)-AMP (R01135, EC 6.3.4.4). Catalysed by adenylosuccinate synthase: GR168_19095.
2. N6-(1,2-Dicarboxyethyl)-AMP => AMP. N6-(1,2-Dicarboxyethyl)-AMP <=> Fumarate + AMP (R01083, EC 4.3.2.2). Catalysed by adenylosuccinate lyase: GR168_03915.
3. AMP <=> ADP. ATP + AMP <=> 2 ADP (R00127, EC 2.7.4.3). Catalysed by adenylate kinase: GR168_17380.
4. ADP <=> ATP. ATP + NDP <=> ADP + Nucleoside triphosphate (R00331, EC 2.7.4.6). Catalysed by nucleoside-diphosphate kinase: GR168_09745.

Reaction sequence 5:
1. ADP => dADP. dADP + Thioredoxin disulfide + H2O <=> Thioredoxin + ADP (R02017, EC 1.17.4.1). Catalysed by ribonucleoside-diphosphate reductase alpha chain: nrdE (GR168_15860); ribonucleoside-diphosphate reductase beta chain: nrdF (GR168_15850), GR168_21060.
2. dADP <=> dATP. ATP + dADP <=> ADP + dATP (R01137, EC 2.7.4.6). Catalysed by nucleoside-diphosphate kinase: GR168_09745.
3. New starting compound: GDP => dGDP. dGDP + Thioredoxin disulfide + H2O <=> GDP + Thioredoxin (R02019, EC 1.17.4.1). Catalysed by ribonucleoside-diphosphate reductase alpha chain: nrdE; ribonucleoside-diphosphate reductase beta chain: nrdF, GR168_21060.
4. dGDP <=> dGTP. ATP + dGDP <=> ADP + dGTP (R01857, EC 2.7.4.6). Catalysed by nucleoside-diphosphate kinase: GR168_09745.
5. New starting compound: CDP => dCDP. dCDP + Thioredoxin disulfide + H2O <=> Thioredoxin + CDP (R02024, EC 1.17.4.1). Catalysed by ribonucleoside-diphosphate reductase alpha chain: nrdE; ribonucleoside-diphosphate reductase beta chain: nrdF, GR168_21060.
6. dCDP => dCTP. ATP + dCDP <=> ADP + dCTP (R02326, EC 2.7.4.6). Catalysed by nucleoside-diphosphate kinase: GR168_09745.
7. New starting compound: UDP => dUDP. dUDP + Thioredoxin disulfide + H2O <=> Thioredoxin + UDP (R02018, EC 1.17.4.1). Catalysed by ribonucleoside-diphosphate reductase alpha chain: nrdE; ribonucleoside-diphosphate reductase beta chain: nrdF, GR168_21060.
8. dUDP => dUTP. ATP + dUDP <=> ADP + dUTP (R02331, EC 2.7.4.6). Catalysed by nucleoside-diphosphate kinase: GR168_09745.

Reaction sequence 6:
1. GMP => Guanosine. GMP + H2O <=> Guanosine + Orthophosphate (R01227, EC 3.1.3.5). Catalysed by 5'-nucleotidase: GR168_01960.
2. Guanosine <=> Guanine. Guanosine + Orthophosphate <=> Guanine + alpha-D-Ribose 1-phosphate (R02147, EC 2.4.2.1). Catalysed by purine-nucleoside phosphorylase: GR168_08275; purine-nucleoside/S-methyl-5'-thioadenosine phosphorylase / adenosine deaminase: pgeF.
3. Guanine => Xanthine. Guanine + H2O <=> Xanthine + Ammonia (R01676, EC 3.5.4.3). Catalysed by guanine deaminase: GR168_14070.
4. Xanthine => Urate. Reaction R02103 (GR168_08430, GR168_08435, GR168_08440), as in step 7 of reaction sequence 2.

Reaction sequence 7 (genes listed for only part of it):
1. Xanthine => Urate. Reaction R02103 (GR168_08430, GR168_08435, GR168_08440), as in step 7 of reaction sequence 2.
2. Urate => 5-Hydroxyisourate. Urate + NADH + H+ + Oxygen <=> 5-Hydroxyisourate + NAD+ + H2O (R09514, EC 1.14.13.113). Catalysed by FAD-dependent urate hydroxylase: hpxO (GR168_15885).
3. 5-Hydroxyisourate => 5-Hydroxy-2-oxo-4-ureido-2,5-dihydro-1H-imidazole-5-carboxylate. 5-Hydroxyisourate + H2O <=> 5-Hydroxy-2-oxo-4-ureido-2,5-dihydro-1H-imidazole-5-carboxylate (R06601, EC 3.5.2.17). Catalysed by 5-hydroxyisourate hydrolase: uraH (GR168_08410).
4. 5-Hydroxy-2-oxo-4-ureido-2,5-dihydro-1H-imidazole-5-carboxylate => (S)-Allantoin. 5-Hydroxy-2-oxo-4-ureido-2,5-dihydro-1H-imidazole-5-carboxylate <=> (S)-Allantoin + CO2 (R06604, EC 4.1.1.97). Catalysed by 2-oxo-4-hydroxy-4-carboxy-5-ureidoimidazoline decarboxylase: uraD (GR168_08415).
5. (S)-Allantoin <=> Allantoate. (S)-Allantoin + H2O <=> Allantoate (R02425, EC 3.5.2.5). Catalysed by allantoinase: allB (GR168_05665).
6. Allantoate <=> Urea. Reaction R02422. No gene is listed for this step.

Further reactions:
- D-Ribose 5-phosphate => 5-Phospho-alpha-D-ribose 1-diphosphate. ATP + D-Ribose 5-phosphate <=> AMP + 5-Phospho-alpha-D-ribose 1-diphosphate (R01049, EC 2.7.6.1). Catalysed by ribose-phosphate pyrophosphokinase: GR168_07135.
- 1-(5'-Phosphoribosyl)-5-amino-4-imidazolecarboxamide <=> 5-Amino-4-imidazolecarboxyamide. 1-(5'-Phosphoribosyl)-5-amino-4-imidazolecarboxamide + Diphosphate <=> 5-Amino-4-imidazolecarboxyamide + 5-Phospho-alpha-D-ribose 1-diphosphate (R04378, EC 2.4.2.7). Catalysed by adenine phosphoribosyltransferase: GR168_10925.
- Hypoxanthine => IMP. IMP + Diphosphate <=> Hypoxanthine + 5-Phospho-alpha-D-ribose 1-diphosphate (R01132, EC 2.4.2.8). Catalysed by hypoxanthine phosphoribosyltransferase: hpt (GR168_18930).
- Adenine <=> Deoxyadenosine. Deoxyadenosine + Orthophosphate <=> Adenine + 2-Deoxy-D-ribose 1-phosphate (R02557, EC 2.4.2.1). Catalysed by purine-nucleoside phosphorylase: GR168_08275.
- dAMP <=> dADP. ATP + dAMP <=> ADP + dADP (R01547, EC 2.7.4.3). Catalysed by adenylate kinase: GR168_17380.
- dAMP <=> Deoxyadenosine. dAMP + H2O <=> Deoxyadenosine + Orthophosphate (R02088, EC 3.1.3.5). Catalysed by 5'-nucleotidase: GR168_01960.
- Deoxyadenosine => Deoxyinosine. Deoxyadenosine + H2O <=> Deoxyinosine + Ammonia (R02556, EC 3.5.4.4). Catalysed by adenosine deaminase: GR168_08235.
- Deoxyinosine <=> Hypoxanthine. Deoxyinosine + Orthophosphate <=> Hypoxanthine + 2-Deoxy-D-ribose 1-phosphate (R02748, EC 2.4.2.1). Catalysed by purine-nucleoside phosphorylase: GR168_08275.
- AMP <=> Adenine. AMP + Diphosphate <=> Adenine + 5-Phospho-alpha-D-ribose 1-diphosphate (R00190, EC 2.4.2.7). Catalysed by adenine phosphoribosyltransferase: GR168_10925.
- Inosine => Hypoxanthine. Inosine + H2O <=> Hypoxanthine + D-Ribose (R01770, EC 3.2.2.1). Catalysed by purine nucleosidase: GR168_11510.
- Adenosine <=> AMP. ATP + Adenosine <=> ADP + AMP (R00185, EC 2.7.1.20). Catalysed by adenosine kinase: GR168_14725.
- Adenosine => Adenine. Adenosine + H2O <=> Adenine + D-Ribose (R01245, EC 3.2.2.1). Catalysed by purine nucleosidase: GR168_11510.
- Adenosine <=> Adenine. Adenosine + Orthophosphate <=> Adenine + alpha-D-Ribose 1-phosphate (R01561, EC 2.4.2.1). Catalysed by purine-nucleoside phosphorylase: GR168_08275; purine-nucleoside/S-methyl-5'-thioadenosine phosphorylase / adenosine deaminase: pgeF.
- Xanthine => Xanthosine 5'-phosphate. Xanthosine 5'-phosphate + Diphosphate <=> Xanthine + 5-Phospho-alpha-D-ribose 1-diphosphate (R02142, EC 2.4.2.8). Catalysed by hypoxanthine phosphoribosyltransferase: hpt.
- Xanthosine 5'-phosphate => Xanthosine. Xanthosine 5'-phosphate + H2O <=> Xanthosine + Orthophosphate (R02719, EC 3.1.3.5). Catalysed by 5'-nucleotidase: GR168_01960.
- Xanthosine => Xanthine. Xanthosine + H2O <=> Xanthine + D-Ribose (R02143, EC 3.2.2.1). Catalysed by purine nucleosidase: GR168_11510.
- Xanthosine <=> Xanthine. Xanthosine + Orthophosphate <=> Xanthine + alpha-D-Ribose 1-phosphate (R02297, EC 2.4.2.1). Catalysed by purine-nucleoside phosphorylase: GR168_08275.
- (S)-Allantoin <=> (R)(-)-Allantoin (R03925, EC 5.1.99.3). Catalysed by allantoin racemase: GR168_05675.
- (S)-Ureidoglycine => (S)-Ureidoglycolate. (S)-Ureidoglycine + H2O <=> (S)-Ureidoglycolate + Ammonia (R05554, EC 3.5.3.26). Catalysed by (S)-ureidoglycine aminohydrolase: GR168_05765.
- Urea => HCO3- + Ammonia. Urea + 2 H2O <=> HCO3- + 2 Ammonia (R13420, EC 3.5.1.5). Catalysed by urease subunit alpha: ureC (GR168_03385), GR168_13210; urease subunit beta: GR168_13215; urease subunit gamma: GR168_13220; urease subunit gamma/beta: ureB (GR168_03380).
- ADP => P1,P4-Bis(5'-adenosyl)tetraphosphate. ADP + ATP <=> Orthophosphate + P1,P4-Bis(5'-adenosyl)tetraphosphate (R00126, EC 2.7.7.53). Catalysed by ATP adenylyltransferase: GR168_10830.
- ATP => AMP. ATP + H2O <=> AMP + Diphosphate (R00087, EC 3.6.1.9). Catalysed by nucleoside triphosphate diphosphatase: GR168_07220.
- ATP => 3',5'-Cyclic AMP. ATP <=> 3',5'-Cyclic AMP + Diphosphate (R00089, EC 4.6.1.1). Catalysed by adenylate cyclase: GR168_02750, GR168_05575, GR168_21130.
- 3',5'-Cyclic AMP => AMP. 3',5'-Cyclic AMP + H2O <=> AMP (R00191, EC 3.1.4.53). Catalysed by 3',5'-cyclic-AMP phosphodiesterase: GR168_21370.
- GMP => IMP. IMP + Ammonia + NADP+ <=> GMP + NADPH + H+ (R01134, EC 1.7.1.7). Catalysed by GMP reductase: GR168_13245.
- Guanosine => Guanine. Guanosine + H2O <=> Guanine + D-Ribose (R01677, EC 3.2.2.1). Catalysed by purine nucleosidase: GR168_11510.
- Guanine => GMP. GMP + Diphosphate <=> Guanine + 5-Phospho-alpha-D-ribose 1-diphosphate (R01229, EC 2.4.2.8). Catalysed by hypoxanthine phosphoribosyltransferase: hpt.
- dGTP => dGMP. dGTP + H2O <=> dGMP + Diphosphate (R01855, EC 3.6.1.-). Catalysed by XTP/dITP diphosphohydrolase: rdgB (GR168_09270).
- dGMP <=> Deoxyguanosine. dGMP + H2O <=> Deoxyguanosine + Orthophosphate (R01968, EC 3.1.3.5). Catalysed by 5'-nucleotidase: GR168_01960.
- dGMP <=> dGDP. ATP + dGMP <=> ADP + dGDP (R02090, EC 2.7.4.8). Catalysed by guanylate kinase: GR168_11115.
- N6-Succino-2-amino-2'-deoxyadenylate => dZMP. N6-Succino-2-amino-2'-deoxyadenylate <=> dZMP + Fumarate (R12851, EC 4.3.2.2). Catalysed by adenylosuccinate lyase: GR168_03915.
- dZMP => dZDP. dZMP + ATP <=> dZDP + ADP (R12852, EC 2.7.4.8). Catalysed by guanylate kinase: GR168_11115.
- dZDP => dZTP. dZDP + ATP <=> dZTP + ADP (R12853, EC 2.7.4.6). Catalysed by nucleoside-diphosphate kinase: GR168_09745.
- Deoxyguanosine <=> Guanine. Deoxyguanosine + Orthophosphate <=> Guanine + 2-Deoxy-D-ribose 1-phosphate (R01969, EC 2.4.2.1). Catalysed by purine-nucleoside phosphorylase: GR168_08275.
- dGTP => Deoxyguanosine. dGTP + H2O <=> Deoxyguanosine + Triphosphate (R01856, EC 3.1.5.1). Catalysed by dGTPase: GR168_15145.
- GTP => GMP. GTP + H2O <=> GMP + Diphosphate (R00426, EC 3.6.1.9). Catalysed by nucleoside triphosphate diphosphatase: GR168_07220.
- GTP => Guanosine 3'-diphosphate 5'-triphosphate. ATP + GTP <=> AMP + Guanosine 3'-diphosphate 5'-triphosphate (R00429, EC 2.7.6.5). Catalysed by GTP diphosphokinase / guanosine-3',5'-bis(diphosphate) 3'-diphosphatase: GR168_10930.
- Guanosine 3'-diphosphate 5'-triphosphate <=> Guanosine 3',5'-bis(diphosphate). Guanosine 3'-diphosphate 5'-triphosphate + H2O <=> Guanosine 3',5'-bis(diphosphate) + Orthophosphate (R03409, EC 3.6.1.11, 3.6.1.40). Catalysed by exopolyphosphatase / guanosine-5'-triphosphate,3'-diphosphate pyrophosphatase: GR168_04630, GR168_07305.
- Guanosine 3',5'-bis(diphosphate) <=> GDP. Guanosine 3',5'-bis(diphosphate) + H2O <=> GDP + Diphosphate (R00336, EC 3.1.7.2). Catalysed by GTP diphosphokinase / guanosine-3',5'-bis(diphosphate) 3'-diphosphatase: GR168_10930.
- GTP => 3',5'-Cyclic GMP. GTP <=> 3',5'-Cyclic GMP + Diphosphate (R00434, EC 4.6.1.1). Catalysed by adenylate cyclase: GR168_02750, GR168_05575, GR168_21130.
- IDP <=> ITP. ATP + IDP <=> ADP + ITP (R00722, EC 2.7.4.6). Catalysed by nucleoside-diphosphate kinase: GR168_09745.
- ITP => IMP. ITP + H2O <=> IMP + Diphosphate (R00720, EC 3.6.1.66). Catalysed by XTP/dITP diphosphohydrolase: rdgB; nucleoside triphosphate diphosphatase: GR168_07220.
- alpha-D-Ribose 1-phosphate <=> D-Ribose 5-phosphate (R01057, EC 5.4.2.2). Catalysed by phosphoglucomutase: GR168_16530.
- XTP => Xanthosine 5'-phosphate. XTP + H2O <=> Xanthosine 5'-phosphate + Diphosphate (R02720, EC 3.6.1.66). Catalysed by XTP/dITP diphosphohydrolase: rdgB.
- dIDP <=> dITP. ATP + dIDP <=> ADP + dITP (R03530, EC 2.7.4.6). Catalysed by nucleoside-diphosphate kinase: GR168_09745.
- dITP => 2'-Deoxyinosine 5'-phosphate. dITP + H2O <=> 2'-Deoxyinosine 5'-phosphate + Diphosphate (R03531, EC 3.6.1.66). Catalysed by XTP/dITP diphosphohydrolase: rdgB.
- Sulfate => Adenylyl sulfate. ATP + Sulfate <=> Diphosphate + Adenylyl sulfate (R00529, EC 2.7.7.4). Catalysed by bifunctional enzyme CysN/CysC: cysC (GR168_04320), cysC (GR168_07275); sulfate adenylyltransferase subunit 1: GR168_15270; sulfate adenylyltransferase subunit 2: cysD (GR168_04315), cysD (GR168_07270), cysD (GR168_15265).
- Adenylyl sulfate => 3'-Phosphoadenylyl sulfate. ATP + Adenylyl sulfate <=> ADP + 3'-Phosphoadenylyl sulfate (R00509, EC 2.7.1.25). Catalysed by bifunctional enzyme CysN/CysC: cysC.
- Adenylyl sulfate => P1,P4-Bis(5'-adenosyl)tetraphosphate. Adenylyl sulfate + ATP <=> Sulfate + P1,P4-Bis(5'-adenosyl)tetraphosphate (R01618, EC 2.7.7.53). Catalysed by ATP adenylyltransferase: GR168_10830.

This pathway is Purine metabolism - Gordonia sp. JH63.
KEGG pathway goj00230
Class: Metabolism > Nucleotide metabolism

Modules complete in this genome:
- De novo purine biosynthesis, PRPP + glutamine => IMP (M00048)
- Adenine ribonucleotide biosynthesis, IMP => ADP,ATP (M00049)
- Guanine ribonucleotide biosynthesis, IMP => GDP,GTP (M00050)
- Deoxyribonucleotide biosynthesis, ADP/GDP/CDP/UDP => dATP/dGTP/dCTP/dUTP (M00053)
- PRPP biosynthesis, ribose-5P => PRPP (M00005)
- Guanine ribonucleotide degradation, GMP => Urate (M00959)
- Adenine ribonucleotide degradation, AMP => Urate (M00958)
